Shikimate Pathway,MetaCyc:chorismate biosynthesis from 3-dehydroquinate in Arabidopsis thaliana
Subsystem of ArabidopsisCoreModel (emilpaulitz/PCM), a genome-scale metabolic model of Arabidopsis thaliana. It holds 3 reactions and 4 genes.

reaction | equation | compartment | EC | gene rule | PMID
R02413: shikimate:NADP+ 3-oxidoreductase | H+ + NADPH + 3-Dehydroshikimate -> Shikimate + NADP+ | chloroplast | 1.1.1.25, 1.1.1.282 | MEE32 | -
R03460: phosphoenolpyruvate:3-phosphoshikimate 5-O-(1-carboxyvinyl)-transferase | Phosphoenolpyruvate + Shikimate 3-phosphate <-> Orthophosphate + 5-Enolpyruvyl-shikimate-3-phosphate | chloroplast | 2.5.1.19 | AT1G48860 or AT2G45300 | -
R01714: 5-O-(1-Carboxyvinyl)-3-phosphoshikimate phosphate-lyase (chorismate-forming) | 5-Enolpyruvyl-shikimate-3-phosphate -> Orthophosphate + Chorismate | chloroplast | 4.2.3.5 | EMB1144 | -